Path2Models BMID000000140636: Nitrogen metabolism
Organism: Bacteroides vulgatus (strain ATCC 8482 / DSM 1447 / NCTC 11154)
11 reactions and 25 genes.
The model assigns no subsystems; reactions are grouped by the KEGG pathway of their KEGG reaction, so a group may be only a fragment of its pathway. Arrows are two-way because the pipeline did not curate directions.

1. L-Glutamate:ammonia ligase (ADP-forming) (MNXR32767_i), EC 6.3.1.2
   H(+) + L-glutamine zwitterion + ADP + phosphate <-> NH4(+) + ATP + L-glutamate  (intracellular)
   Genes: BVU_RS17720 [BVU_3530] or BVU_RS17970 [BVU_3579] or BVU_RS20050 [BVU_4001] or BVU_RS07155 [BVU_1414] or glsA [BVU_3896] or MetaCyc_GH96_3521_MONOMER or MetaCyc_GH96_3570_MONOMER or MetaCyc_GH96_3991_MONOMER

2. L-Glutamate:NADP+ oxidoreductase (transaminating) (MNXR31609_i), EC 1.4.1.13
   H(+) + 2-oxoglutarate + L-glutamine zwitterion + NADPH <-> NADP(+) + 2 L-glutamate  (intracellular)
   Genes: BVU_RS18250 [BVU_3640] or gltB [BVU_4007] or BVU_RS20085 [BVU_4008] or BVU_RS00730 [BVU_0144] or BVU_RS01250 [BVU_0246] or gdhA [BVU_0251] or BVU_RS19385 [BVU_3865] or asnB [BVU_4009] or MetaCyc_GH96_3630_MONOMER or MetaCyc_GH96_3997_MONOMER or MetaCyc_GH96_3998_MONOMER

3. L-glutamate:NAD+ oxidoreductase (transaminating) (MNXR31608_i), EC 1.4.1.14
   H(+) + NADH(2-) + 2-oxoglutarate + L-glutamine zwitterion <-> NAD(+) + 2 L-glutamate  (intracellular)
   Genes: BVU_RS18250 [BVU_3640] or gltB [BVU_4007] or BVU_RS20085 [BVU_4008] or BVU_RS00730 [BVU_0144] or BVU_RS01250 [BVU_0246] or gdhA [BVU_0251] or BVU_RS19385 [BVU_3865] or asnB [BVU_4009] or MetaCyc_GH96_3630_MONOMER or MetaCyc_GH96_3997_MONOMER or MetaCyc_GH96_3998_MONOMER

4. L-Glutamate:NADP+ oxidoreductase (deaminating) (MNXR33333_i), EC 1.4.1.13, 1.4.1.2, 1.4.1.3, 1.4.1.4
   H2O + NADP(+) + L-glutamate <-> H(+) + NH4(+) + 2-oxoglutarate + NADPH  (intracellular)
   Genes: BVU_RS01250 [BVU_0246] or gdhA [BVU_0251] or BVU_RS00730 [BVU_0144] or BVU_RS18250 [BVU_3640] or BVU_RS19385 [BVU_3865] or gltB [BVU_4007] or BVU_RS20085 [BVU_4008] or MetaCyc_GH96_3630_MONOMER or MetaCyc_GH96_3997_MONOMER or MetaCyc_GH96_3998_MONOMER or MetaCyc_GH96_246_MONOMER or MetaCyc_GH96_251_MONOMER

5. L-glutamate:NAD+ oxidoreductase (deaminating) (MNXR32818_i), EC 1.4.1.2, 1.4.1.3, 1.4.1.4
   H2O + NAD(+) + L-glutamate <-> H(+) + NADH(2-) + NH4(+) + 2-oxoglutarate  (intracellular)
   Genes: BVU_RS01250 [BVU_0246] or gdhA [BVU_0251] or BVU_RS00730 [BVU_0144] or BVU_RS18250 [BVU_3640] or BVU_RS19385 [BVU_3865] or gltB [BVU_4007] or BVU_RS20085 [BVU_4008]

6. L-glutamate:ferredoxin oxidoreductase (transaminating) (MNXR35431_i), EC 1.4.7.1
   2 H(+) + 2 reduced ferredoxin + 2-oxoglutarate + L-glutamine zwitterion <-> 2 oxidized ferredoxin + 2 L-glutamate  (intracellular)
   Genes: MetaCyc_GH96_3630_MONOMER or MetaCyc_GH96_3997_MONOMER or MetaCyc_GH96_3998_MONOMER

7. reduced ferredoxin:dinitrogen oxidoreductase (ATP-hydrolysing) (MNXR56267_i), EC 1.18.6.1
   8 H(+) + 8 reduced ferredoxin + 16 H2O + 16 ATP + dinitrogen <-> 2 NH4(+) + 8 oxidized ferredoxin + 16 ADP + 16 phosphate + H2  (intracellular)
   Genes: fldA [BVU_3217]

8. Reduced flavodoxin:dinitrogen oxidoreductase (ATP-hydrolysing) (MNXR59798_i), EC 1.19.6.1
   H2O + ATP + 6 a reduced flavodoxin + dinitrogen <-> 2 NH4(+) + 6 an oxidized flavodoxin + ADP + phosphate  (intracellular)
   Genes: fldA [BVU_3217]

9. Carbon-dioxide:ammonia ligase (ADP-forming,carbamate-phosphorylating) (MNXR6370_i), EC 6.3.4.16
   3 H(+) + carbamoyl phosphate(2-) + 2 ADP + phosphate <-> CO(2) + NH4(+) + H2O + 2 ATP  (intracellular)
   Genes: MetaCyc_GH96_3987_MONOMER

10. carbonate hydro-lyase (carbon-dioxide-forming) (MNXR2856_i), EC 1.6.5.4, 4.2.1.1
   H(+) + bicarbonate <-> CO(2) + H2O  (intracellular)
   Genes: BVU_RS01740 [BVU_0341]

11. ammonia:NAD+ oxidoreductase (MNXR7368_i), EC 1.7.1.10, 1.7.99.1
   2 H(+) + NADH(2-) + hydroxylamine <-> NH4(+) + H2O + NAD(+)  (intracellular)
   Genes: MetaCyc_GH96_2973_MONOMER